L-arginine biosynthesis IV (archaebacteria) in an organism or community that the file does not name
Subsystem of filtered-Reactions.tbl (DriesClose/Validation-PaRMMoSaHN), a genome-scale metabolic model of an organism or community that the file does not name. It holds 5 reactions and 7 genes.

1. hydrogen-carbonate:L-glutamine amido-ligase (ADP-forming, carbamate-phosphorylating), EC 6.3.5.5, 2.7.2.9
   H2O + 2 ATP + L-Glutamine + H2CO3 => Phosphate + 2 H+ + 2 ADP + L-Glutamate + Carbamoylphosphate  (cytosol)
   Genes: EABAIN_07310 and EABAIN_08630

2. Carbamoyl-phosphate:L-ornithine carbamoyltransferase, EC 2.1.3.3
   Carbamoylphosphate + Ornithine => Phosphate + H+ + Citrulline  (cytosol)
   Genes: EABAIN_04330 or EABAIN_09205 or EABAIN_11300

3. L-Citrulline:L-aspartate ligase (AMP-forming), EC 6.3.4.5
   ATP + Citrulline + L-Aspartate => PPi + 2 H+ + AMP + L-Argininosuccinate  (cytosol)
   Genes: EABAIN_00530

4. 2-(Nomega-L-arginino)succinate arginine-lyase (fumarate-forming), EC 4.3.2.1
   L-Argininosuccinate <=> L-Arginine + Fumarate  (cytosol)
   Genes: EABAIN_00535

5. rxn07456, EC 6.3.5.5, 2.7.2.9
   2 ATP + H2CO3 + NH3 => Phosphate + 2 H+ + 2 ADP + Carbamoylphosphate  (cytosol)
   Genes: EABAIN_07310 and EABAIN_08630

Genes: EABAIN_07310, EABAIN_08630, EABAIN_00535, EABAIN_04330, EABAIN_09205, EABAIN_11300, EABAIN_00530